One subsystem of SGB_006 (petemeng/metagenomics-best-practices), a genome-scale metabolic model of an organism or community that the file does not name: 31 reactions and 1 gene.

- H2O + Galactosylglycerol → Glycerol + Galactose in the cytosol. Galactosylglycerol galactohydrolase (EC 3.2.1.22), encoded by SGB_006__k141_5086_2.
- H2O + Galactinol → Galactose + L-Inositol in the cytosol. 3-O-alpha-D-Galactosyl-1D-myo-inositol galactohydrolase (EC 3.2.1.22), encoded by SGB_006__k141_5086_2.
- H2O + Epimelibiose → Galactose + D-Mannose in the cytosol. Epimelibiose galactohydrolase (EC 3.2.1.22), encoded by SGB_006__k141_5086_2.
- H2O + Melibiitol → Galactose + Sorbitol in the cytosol. Melibiitol galactohydrolase (EC 3.2.1.22), encoded by SGB_006__k141_5086_2.
- H2O + D-Galactosyl-D-galactosyl-D-glucosyl-N-acylsphingosine → Galactose + LacCer in the cytosol. D-Galactosyl-D-galactosyl-D-glucosyl-N-acylsphingosine (EC 3.2.1.22), encoded by SGB_006__k141_5086_2.
- H2O + Stachyose → Galactose + Melitose in the cytosol. a-galactosidase (stachyose) (EC 3.2.1.22), encoded by SGB_006__k141_5086_2.
- H2O + Melitose → Sucrose + Galactose in the cytosol. Raffinose galactohydrolase (EC 3.2.1.22), encoded by SGB_006__k141_5086_2.
- H2O + Melitose → Sucrose + beta D-Galactose in the cytosol. Raffinose galactohydrolase (EC 3.2.1.22), encoded by SGB_006__k141_5086_2.
- H2O + Melitose → Sucrose + alpha-D-Galactose in the cytosol. Raffinose galactohydrolase (EC 3.2.1.22), encoded by SGB_006__k141_5086_2.
- H2O + Digalactosylceramide ⇌ Galactose + Cerebroside in the cytosol. alpha-galactosidase, putative / melibiase, putative / alpha-D-galactoside galactohydrolase, putative (EC 3.2.1.22), encoded by SGB_006__k141_5086_2.
- H2O + DGDG ⇌ Galactose + MGDG in the cytosol. alpha-galactosidase, putative / melibiase, putative / alpha-D-galactoside galactohydrolase, putative (EC 3.2.1.22), encoded by SGB_006__k141_5086_2.
- H2O + Manninotriose → Galactose + Melibiose in the cytosol. rxn03838 (EC 3.2.1.22), encoded by SGB_006__k141_5086_2.
- H2O + Melibiose → D-Glucose + Galactose in the cytosol. melibiose galactohydrolase (EC 3.2.1.22), encoded by SGB_006__k141_5086_2.
- H2O + Melibiose → beta-D-Glucose + alpha-D-Galactose in the cytosol. alpha-D-galactosidase (EC 3.2.1.22), encoded by SGB_006__k141_5086_2.
- H2O + Melibiose → ALPHA-D-GLUCOSE + alpha-D-Galactose in the cytosol. melibiose galactohydrolase (EC 3.2.1.22), encoded by SGB_006__k141_5086_2.
- H2O + Digalactosylceramide → Galactose + Cerebroside in the cytosol. Digalactosylceramide galactohydrolase (EC 3.2.1.22), encoded by SGB_006__k141_5086_2.
- H2O + DGDG → Galactose + MGDG in the cytosol. Digalactosyl-diacylglycerol galactohydrolase (EC 3.2.1.22), encoded by SGB_006__k141_5086_2.
- H2O + Galactosylglycerol → Glycerol + beta D-Galactose in the cytosol. Galactosylglycerol galactohydrolase (EC 3.2.1.22), encoded by SGB_006__k141_5086_2.
- H2O + Galactosylglycerol → Glycerol + alpha-D-Galactose in the cytosol. Galactosylglycerol galactohydrolase (EC 3.2.1.22), encoded by SGB_006__k141_5086_2.
- H2O + Galactinol → L-Inositol + beta D-Galactose in the cytosol. 1-alpha-D-Galactosyl-myo-inositol galactohydrolase (EC 3.2.1.22), encoded by SGB_006__k141_5086_2.
- H2O + Galactinol → L-Inositol + alpha-D-Galactose in the cytosol. 1-alpha-D-Galactosyl-myo-inositol galactohydrolase (EC 3.2.1.22), encoded by SGB_006__k141_5086_2.
- H2O + Epimelibiose → alpha-D-Galactose + ALPHA-D-MANNOSE in the cytosol. Epimelibiose galactohydrolase (EC 3.2.1.22), encoded by SGB_006__k141_5086_2.
- H2O + Melibiitol → Sorbitol + beta D-Galactose in the cytosol. Melibiitol galactohydrolase (EC 3.2.1.22), encoded by SGB_006__k141_5086_2.
- H2O + Melibiitol → Sorbitol + alpha-D-Galactose in the cytosol. Melibiitol galactohydrolase (EC 3.2.1.22), encoded by SGB_006__k141_5086_2.
- H2O + Stachyose → Melitose + beta D-Galactose in the cytosol. R03634 (EC 3.2.1.22), encoded by SGB_006__k141_5086_2.
- H2O + Stachyose → Melitose + alpha-D-Galactose in the cytosol. R03634 (EC 3.2.1.22), encoded by SGB_006__k141_5086_2.
- H2O + Digalactosylceramide → beta D-Galactose + Cerebroside in the cytosol. Digalactosylceramide galactohydrolase (EC 3.2.1.22), encoded by SGB_006__k141_5086_2.
- H2O + Digalactosylceramide → Cerebroside + alpha-D-Galactose in the cytosol. Digalactosylceramide galactohydrolase (EC 3.2.1.22), encoded by SGB_006__k141_5086_2.
- H2O + 2,3-Di-O-acyl-1-O-(6-O-alpha-D-galactosyl-beta-D-galactosyl)-D- glycerol → beta D-Galactose + MGDG in the cytosol. Digalactosyl-diacylglycerol galactohydrolase (EC 3.2.1.22), encoded by SGB_006__k141_5086_2.
- H2O + 2,3-Di-O-acyl-1-O-(6-O-alpha-D-galactosyl-beta-D-galactosyl)-D- glycerol → MGDG + alpha-D-Galactose in the cytosol. Digalactosyl-diacylglycerol galactohydrolase (EC 3.2.1.22), encoded by SGB_006__k141_5086_2.
- H2O + Manninotriose → Melibiose + alpha-D-Galactose in the cytosol. R05549 (EC 3.2.1.22), encoded by SGB_006__k141_5086_2.

Subsystem: melibiose degradation